One subsystem of 21025 (SBRG/Pseudomonas_putida_GEMs), a genome-scale metabolic model of an organism or community that the file does not name: 4 reactions and 5 genes.
The model file names no subsystems; reactions are grouped by the subsystem or pathway that their identifiers have in BiGG, VMH, KEGG or MetaCyc, so a group may be only a fragment of its pathway.

1. 2 5 diketo D gluconate reductase
   2,5-diketo-D-gluconate + H+ + NADPH -> 2-Dehydro-D-gluconate + NADP+  (cytosol)
   Genes: PP_2368

2. 5 dehydro 4 deoxyglucarate dehydratase decarboxylating, EC 4.2.1.41
   5-Dehydro-4-deoxy-D-glucarate + H+ -> 2 5 Dioxopentanoate + CO2 + H2O  (cytosol)
   Genes: kdgD

3. ketoglutarate semialdehyde dehydrogenase, EC 1.2.1.26
   2 5 Dioxopentanoate + H2O + NADP+ <-> 2-Oxoglutarate + 2 H+ + NADPH  (cytosol)
   Genes: PP_3602 or PP_1256

4. galacturonate dehydrogenase, EC 1.1.1.203
   D-Galacturonate + H2O + NAD+ <-> D-Galactarate + 2 H+ + NADH  (cytosol)
   Genes: udh

Subsystem: Alternate Carbon, Ascorbate and Aldarate Metabolism